Biosynthesis of vancomycin group antibiotics in Oenococcus oeni (strain ATCC BAA-331 / PSU-1)
Subsystem of Path2Models BMID000000141022, a genome-scale metabolic model of Oenococcus oeni (strain ATCC BAA-331 / PSU-1). It holds 1 reaction and 2 genes.
The model assigns no subsystems; reactions are grouped by the KEGG pathway of their KEGG reaction, so a group may be only a fragment of its pathway. Arrows are two-way because the pipeline did not curate directions.

1. dTDPglucose 4,6-hydro-lyase (MNXR5009_i), EC 4.2.1.46
   H2O + dTDP-4-dehydro-6-deoxy-alpha-D-glucose ⇌ dTDP-alpha-D-glucose  (intracellular)
   Genes: OEOE_1447 or MetaCyc_GHNL_1447_MONOMER
   KEGG R06513